# O-Antigen nucleotide sugar biosynthesis - Faecalibacterium duncaniae JCM 31915
KEGG pathway fdu00541
Organism: Faecalibacterium duncaniae JCM 31915 (Prokaryotes > Bacteria > Clostridia > Faecalibacterium)
The steps and any description are KEGG's general ones. This genome's genes are matched to them by orthology.
Class: Metabolism > Glycan biosynthesis and metabolism

dTDP-L-Rha biosynthesis, Glc-1P => dTDP-L-Rha (module M00793, complete in this genome)
1) D-Glucose 1-phosphate => dTDP-glucose. dTTP + D-Glucose 1-phosphate <=> Diphosphate + dTDP-glucose (R02328, EC 2.7.7.24). Catalysed by glucose-1-phosphate thymidylyltransferase: rfbA (GXM22_02995).
2) dTDP-glucose => dTDP-4-oxo-6-deoxy-D-glucose. dTDP-glucose <=> dTDP-4-oxo-6-deoxy-D-glucose + H2O (R06513, EC 4.2.1.46). Catalysed by dTDP-glucose 4,6-dehydratase: rfbB (GXM22_03005).
3) dTDP-4-oxo-6-deoxy-D-glucose <=> dTDP-4-dehydro-beta-L-rhamnose (R06514, EC 5.1.3.13). Catalysed by dTDP-4-dehydrorhamnose 3,5-epimerase: rfbC (GXM22_13080).
4) dTDP-4-dehydro-beta-L-rhamnose => dTDP-L-rhamnose. dTDP-L-rhamnose + NADP+ <=> dTDP-4-dehydro-beta-L-rhamnose + NADPH + H+ (R02777, EC 1.1.1.133). Catalysed by dTDP-4-dehydrorhamnose reductase: GXM22_08025, rfbD (GXM22_03000).

Further reactions
- UDP-N-acetyl-2-amino-2-deoxy-D-glucuronate => UDP-2-acetamido-2-deoxy-alpha-D-ribo-hex-3-uluronate. UDP-N-acetyl-2-amino-2-deoxy-D-glucuronate + NAD+ <=> UDP-2-acetamido-2-deoxy-alpha-D-ribo-hex-3-uluronate + NADH + H+ (R10140, EC 1.1.1.335). Catalysed by UDP-N-acetyl-2-amino-2-deoxyglucuronate dehydrogenase: GXM22_07620.
- D-Glucose 1-phosphate <=> UDP-glucose. UTP + D-Glucose 1-phosphate <=> Diphosphate + UDP-glucose (R00289, EC 2.7.7.9). Catalysed by UTP--glucose-1-phosphate uridylyltransferase: GXM22_09845.
- N-Acetyl-alpha-D-glucosamine 1-phosphate => UDP-N-acetyl-alpha-D-glucosamine. UTP + N-Acetyl-alpha-D-glucosamine 1-phosphate <=> Diphosphate + UDP-N-acetyl-alpha-D-glucosamine (R00416, EC 2.7.7.23). Catalysed by bifunctional UDP-N-acetylglucosamine pyrophosphorylase / glucosamine-1-phosphate N-acetyltransferase: GXM22_01290.

Other genes on the map
- galE (GXM22_00155): UDP-glucose 4-epimerase GalE [K01784; EC 5.1.3.2]
- glf (GXM22_09460): UDP-galactopyranose mutase [K01854; EC 5.4.99.9]

Modules complete in this genome
- dTDP-L-Rha biosynthesis, Glc-1P => dTDP-L-Rha (M00793)
